Butanoate metabolism in Clostridium autoethanogenum
Subsystem of 84023.0 (lanl/friendlyNets), a genome-scale metabolic model of Clostridium autoethanogenum. It holds 4 reactions and 5 genes.
The model file names no subsystems; reactions are grouped by the subsystem or pathway that their identifiers have in BiGG, VMH, KEGG or MetaCyc, so a group may be only a fragment of its pathway.

- Butanal + NADH + H+ <-> n-Butanol + NAD in the cytosol. rxn02527 (EC 1.1.1.-), encoded by WP_013238994.1.
- 4-Hydroxybutanoate + NAD <-> NADH + H+ + 4-Oxobutanoate in the cytosol. 4-Hydroxybutanoate:NAD+ oxidoreductase (EC 1.1.1.61, 1.2.1.16), encoded by WP_013240491.1.
- BDOH + NAD <-> (-)-acetoin + NADH + H+ in the cytosol. (R,R)-Butane-2,3-diol:NAD+ oxidoreductase (EC 1.1.1.4), encoded by WP_013239232.1 or WP_013238970.1.
- (2S)-2-hydroxy-2-methyl-3-oxobutanoate + H+ -> CO2 + (-)-acetoin in the cytosol. (S)-2-Hydroxy-2-methyl-3-oxobutanoate carboxy-lyase (EC 4.1.1.5), encoded by WP_013237503.1.

Genes: WP_013238994.1, WP_013240491.1, WP_013239232.1, WP_013238970.1, WP_013237503.1